AGORA2 Escherichia coli DEC7C: Glyoxylate and dicarboxylate metabolism
Organism: Escherichia coli DEC7C
21 reactions and 42 genes.

- 2-Hydroxy-3-oxoadipate + Carbon dioxide <-> 2-Oxoglutarate + glyoxylate + proton in the cytosol. 2-Hydroxy-3-oxoadipate glyoxylate-lyase (carboxylating), encoded by ECDEC7C_RS11830.
- 2 glyoxylate + proton -> 2-Hydroxy-3-oxopropanoate + Carbon dioxide in the cytosol. glyoxalate carboligase (EC 4.1.1.47), encoded by ECDEC7C_RS21215 or WP_001096881.1.
- 3-hydroxypyruvate <-> 2-Hydroxy-3-oxopropanoate in the cytosol. hydroxypyruvate isomerase (EC 5.3.1.22), encoded by ECDEC7C_RS21210 or ECDEC7C_RS09560 or WP_000943556.1.
- 2-Hydroxy-3-oxopropanoate + proton + Nicotinamide adenine dinucleotide - reduced -> D-glycerate + Nicotinamide adenine dinucleotide in the cytosol. tartronate semialdehyde reductase irreversible, encoded by (ECDEC7C_RS07490 or WP_000765839.1 or ECDEC7C_RS21205 or WP_024183968.1) or (ECDEC7C_RS07490 or WP_000765839.1 or ECDEC7C_RS21205 or WP_024183968.1).
- ATP + D-glycerate -> D-Glycerate 2-phosphate + ADP + proton in the cytosol. Glycerate Kinase (EC 2.7.1.165, 2.7.1.31), encoded by ECDEC7C_RS11165 or ECDEC7C_RS15215 or WP_000789751.1.
- 2-Hydroxy-3-oxopropanoate + proton + Nicotinamide adenine dinucleotide phosphate - reduced <-> D-glycerate + Nicotinamide adenine dinucleotide phosphate in the cytosol. tartronate semialdehyde reductase, NADP (EC 1.1.1.60), encoded by (ECDEC7C_RS21205 or WP_024183968.1 or ECDEC7C_RS07490 or WP_000765839.1) or (ECDEC7C_RS07490 or WP_000765839.1 or WP_024183968.1 or ECDEC7C_RS21205).
- glyoxylate + Water + Nicotinamide adenine dinucleotide -> 2 proton + Nicotinamide adenine dinucleotide - reduced + oxalate(2-) in the cytosol. Glyoxylate Oxidase, encoded by WP_000115944.1 or WP_000153502.1 or WP_001075711.1 or WP_000183978.1.
- Coenzyme A + proton + L-malate <-> Acetyl-CoA + glyoxylate + Water in the cytosol. Glyoxylate synthase, reversible (EC 2.3.3.9), encoded by 868167.3.3422_45.peg or 868167.3.4595_44.peg.
- Formate + Nicotinamide adenine dinucleotide -> Carbon dioxide + Nicotinamide adenine dinucleotide - reduced in the cytosol. Formate Dehydrogenase (EC 1.2.1.2), encoded by ECDEC7C_RS16495 or (ECDEC7C_RS16510 or ECDEC7C_RS16505) or ECDEC7C_RS16500 or ECDEC7C_RS16370 or (ECDEC7C_RS03345 or ECDEC7C_RS03340) or ECDEC7C_RS03355 or ECDEC7C_RS03350 or ECDEC7C_RS03335.
- Formamide <-> hydrogen cyanide + Water in the cytosol. Formamide hydro-lyase, encoded by ECDEC7C_RS01755.
- glycolaldehyde + Water + Nicotinamide adenine dinucleotide <-> glycolate + 2 proton + Nicotinamide adenine dinucleotide - reduced in the cytosol. Glycolaldehyde dehydrogenase (EC 1.2.1.21), encoded by ECDEC7C_RS16760.
- glycolate + O2 -> glyoxylate + Hydrogen peroxide in the cytosol. Glycolate oxidase (EC 1.1.3.15), encoded by WP_000026117.1 or (ECDEC7C_RS08270 and unknown gene).
- glycolate + Ubiquinone-8 -> glyoxylate + Ubiquinol-8 in the cytosol. Glycolate oxidase (EC 1.1.3.15), encoded by ECDEC7C_RS08275 and ECDEC7C_RS08270 and ECDEC7C_RS08280.
- glycolate + Menaquinone 8 -> glyoxylate + Menaquinol 8 in the cytosol. Glycolate oxidase (EC 1.1.3.15), encoded by ECDEC7C_RS08280 and ECDEC7C_RS08275 and ECDEC7C_RS08270.
- 2-Demethylmenaquinone 8 + glycolate -> 2-Demethylmenaquinol 8 + glyoxylate in the cytosol. Glycolate oxidase (EC 1.1.3.15), encoded by ECDEC7C_RS08280 and ECDEC7C_RS08275 and ECDEC7C_RS08270.
- proton + (S)-lactaldehyde + Nicotinamide adenine dinucleotide - reduced <-> (S)-propane-1,2-diol + Nicotinamide adenine dinucleotide in the cytosol. lacaldehyde reductase (S-propane-1,2-diol forming) (EC 1.1.1.77), encoded by (WP_000013588.1 or ECDEC7C_RS09240) or (ECDEC7C_RS09240 or WP_000013588.1).
- 2-phosphonatoglycolate(3-) + Water -> glycolate + hydrogenphosphate in the cytosol. Phosphoglycolate Phosphatase (EC 3.1.3.18), encoded by WP_001031708.1 or ECDEC7C_RS06220.
- proton + L-tartrate -> Carbon dioxide + D-glycerate in the cytosol. (R,R)-tartrate carboxy-lyase (D-glycerate-forming), irreversible, encoded by ECDEC7C_RS14400 and ECDEC7C_RS14400.
- L-tartrate -> Water + Oxaloacetate in the cytosol. L(+)-tartrate dehydratase (EC 4.2.1.32), encoded by ECDEC7C_RS07810 or ECDEC7C_RS07815.
- Nicotinamide adenine dinucleotide + L-tartrate <-> proton + Nicotinamide adenine dinucleotide - reduced + Oxaloglycolate in the cytosol. tartrate dehydrogenase (EC 1.1.1.93), encoded by (ECDEC7C_RS14400 and ECDEC7C_RS14400) or ECDEC7C_RS14400.
- Nicotinamide adenine dinucleotide + meso-Tartrate <-> proton + Nicotinamide adenine dinucleotide - reduced + Oxaloglycolate in the cytosol. meso-Tartaric acid:NAD+ oxidoreductase (EC 1.1.1.93), encoded by (ECDEC7C_RS14400 and ECDEC7C_RS14400) or ECDEC7C_RS14400.